Fatty acid biosynthesis in Clostridioides difficile CD196
Subsystem of 645462.3 (emmamglass/PATHGENN), a genome-scale metabolic model of Clostridioides difficile CD196. It holds 33 reactions and 16 genes.
The model file names no subsystems; reactions are grouped by the subsystem or pathway that their identifiers have in BiGG, VMH, KEGG or MetaCyc, so a group may be only a fragment of its pathway.
Gene identifiers with a prefix, such as ipo:Ilyop_2170, appear to be sequence matches in KEGG and can belong to other species.

1. Acyl-Coenzyme A Ligase, EC 6.2.1.3
   Palmitate + ATP + CoA => Palmitoyl-CoA + PPi + AMP + H+  (cytosol)
   Genes: ipo:Ilyop_2170 or bgm:CAL15_20670 or csr:Cspa_c50310

2. (3R)-3-Hydroxypalmitoyl-[acyl-carrier-protein]:NADP+ oxidoreductase, EC 1.1.1.100, 2.3.1.85, 2.3.1.86
   R-3-hydroxypalmitoyl-acyl-carrierprotein- + NADP + 2 H+ <=> NADPH + 3-oxohexadecanoyl-acp  (cytosol)
   Genes: bhy:BHWA1_00910 or cdc:CD196_1042 or cdc:CD196_2416 or dwd:DSCW_59070

3. 3-oxoacyl-[acyl-carrier-protein] synthase, EC 2.3.1.179, 2.3.1.180, 2.3.1.41
   Myristoyl-ACP + Malonyl-acyl-carrierprotein- <=> 3-oxohexadecanoyl-acp + CO2 + ACP  (cytosol)
   Genes: cdf:CD630_11840

4. 3-oxo-hexanoyl-[acyl-carrier protein] synthase, EC 2.3.1.179, 2.3.1.180, 2.3.1.41
   Butyryl-ACP + Malonyl-acyl-carrierprotein- <=> CO2 + 3-Oxohexanoyl-[acp] + ACP  (cytosol)
   Genes: cdf:CD630_11840

5. 3-Hydroxyhexanoyl-[Acyl-Carrier Protein] Reductase, EC 1.1.1.100, 2.3.1.85, 2.3.1.86
   D-3-Hydroxyhexanoyl-[acp] + NADP <=> NADPH + 3-Oxohexanoyl-[acp]  (cytosol)
   Genes: bhy:BHWA1_00910 or cdc:CD196_1042 or cdc:CD196_2416 or dwd:DSCW_59070

6. 3-oxo-decanoyl-[acyl-carrier protein] synthase, EC 2.3.1.179, 2.3.1.180, 2.3.1.41
   Octanoyl-ACP + Malonyl-acyl-carrierprotein- <=> 3-oxodecanoyl-acp + CO2 + ACP  (cytosol)
   Genes: cdf:CD630_11840

7. (3R)-3-Hydroxydecanoyl-[acyl-carrier-protein]:NADP+ oxidoreductase, EC 1.1.1.100, 2.3.1.85, 2.3.1.86
   (R)-3-Hydroxydecanoyl-[acyl-carrier protein] + NADP <=> NADPH + H+ + 3-oxodecanoyl-acp  (cytosol)
   Genes: bhy:BHWA1_00910 or cdc:CD196_1042 or cdc:CD196_2416 or dwd:DSCW_59070

8. Beta-Ketoacyl-Acp Synthetase, EC 2.3.1.179, 2.3.1.180, 2.3.1.41
   Dodecanoyl-ACP + Malonyl-acyl-carrierprotein- <=> 3-oxotetradecanoyl-acp + CO2 + ACP  (cytosol)
   Genes: cdf:CD630_11840

9. 3-Oxo-Meristoyl-[Acyl-Carrier Protein] Reductase, EC 1.1.1.100, 2.3.1.85, 2.3.1.86
   HMA + NADP <=> NADPH + 3-oxotetradecanoyl-acp  (cytosol)
   Genes: bhy:BHWA1_00910 or cdc:CD196_1042 or cdc:CD196_2416 or dwd:DSCW_59070

10. 3-oxo-octanoyl-[acyl-carrier protein] synthase, EC 2.3.1.179, 2.3.1.180, 2.3.1.41
   Hexanoyl-ACP + H+ + Malonyl-acyl-carrierprotein- <=> 3-oxooctanoyl-acp + CO2 + ACP  (cytosol)
   Genes: cdf:CD630_11840

11. (3R)-3-Hydroxyoctanoyl-[acyl-carrier-protein]:NADP+ oxidoreductase, EC 1.1.1.100, 2.3.1.85, 2.3.1.86
   (R)-3-Hydroxyoctanoyl-[acyl-carrier protein] + NADP <=> NADPH + H+ + 3-oxooctanoyl-acp  (cytosol)
   Genes: bhy:BHWA1_00910 or cdc:CD196_1042 or cdc:CD196_2416 or dwd:DSCW_59070

12. Acetoacetyl-[Acyl-Carrier Protein] Synthase, EC 2.3.1.179, 2.3.1.180, 2.3.1.41
   Acetyl-ACP + Malonyl-acyl-carrierprotein- <=> Acetoacetyl-ACP + CO2 + ACP  (cytosol)
   Genes: cdf:CD630_11840

13. (3R)-3-Hydroxybutanoyl-[acyl-carrier protein]:NADP+ oxidoreductase, EC 1.1.1.100, 2.3.1.85, 2.3.1.86
   (R)-3-Hydroxybutanoyl-[acyl-carrier protein] + NADP <=> NADPH + Acetoacetyl-ACP  (cytosol)
   Genes: bhy:BHWA1_00910 or cdc:CD196_1042 or cdc:CD196_2416 or dwd:DSCW_59070

14. 3-oxo-dodecanoyl-[acyl-carrier protein] synthase, EC 2.3.1.179, 2.3.1.180, 2.3.1.41
   Decanoyl-ACP + Malonyl-acyl-carrierprotein- <=> 3-oxododecanoyl-acp + CO2 + ACP  (cytosol)
   Genes: cdf:CD630_11840

15. 3-Oxo-Dodecanoyl-[Acyl-Carrier Protein] Reductase, EC 1.1.1.100, 2.3.1.85, 2.3.1.86
   D-3-Hydroxydodecanoyl-[acp] + NADP <=> NADPH + 3-oxododecanoyl-acp  (cytosol)
   Genes: bhy:BHWA1_00910 or cdc:CD196_1042 or cdc:CD196_2416 or dwd:DSCW_59070

16. 3-Oxoacyl-[Acyl-Carrier-Protein] Synthase Homolog, EC 2.3.1.-, 2.3.1.179, 2.3.1.41
   hexadecanoyl-acp + H+ + Malonyl-acyl-carrierprotein- <=> 3-Oxostearoyl-[acp] + CO2 + ACP  (cytosol)
   Genes: cdf:CD630_11840

17. FabD, EC 2.3.1.39, 2.3.1.85, 2.3.1.86
   H+ + Malonyl-CoA + ACP <=> CoA + Malonyl-acyl-carrierprotein-  (cytosol)
   Genes: cdc:CD196_1041 or cdl:CDR20291_1019

18. Acetyl-Coa Acp Transacylase, EC 2.3.1.179, 2.3.1.180, 2.3.1.38
   Acetyl-CoA + ACP => CoA + Acetyl-ACP  (cytosol)

19. ACCOACr, EC 6.4.1.2
   ATP + Acetyl-CoA + H2CO3 => Malonyl-CoA + ADP + Phosphate + H+  (cytosol)
   Genes: cdf:CD630_19390 or cdc:CD196_1817 or cdf:CD630_19380 or cdf:CD630_19360

20. 2enoyl-acp reductase (c4:0), EC 1.3.1.9, 2.3.1.86
   NAD + Butyryl-ACP <=> But-2-enoyl-[acyl-carrier protein] + NADH + 2 H+  (cytosol)
   Genes: cdf:CD630_11800

21. Crotonoyl-[Acyl-Carrier-Protein] Hydratase, EC 4.2.1.58
   (R)-3-Hydroxybutanoyl-[acyl-carrier protein] <=> H2O + But-2-enoyl-[acyl-carrier protein]  (cytosol)
   Genes: cdc:CD196_0140

22. C-acyltransferase(decarboxylating, oxoacyl- and enoyl-reducing), EC 1.3.1.9, 2.3.1.86
   NAD + Myristoyl-ACP <=> (2E)-Tetradecenoyl-[acp] + NADH + 2 H+  (cytosol)
   Genes: cdf:CD630_11800

23. Fatty-Acid Synthase, EC 2.3.1.85, 2.3.1.86, 4.2.1.59
   HMA <=> H2O + (2E)-Tetradecenoyl-[acp]  (cytosol)
   Genes: cdc:CD196_0140

24. Trans Dodec-2-Enoyl-[Acp] Reductase, EC 1.3.1.9, 2.3.1.86
   NAD + Dodecanoyl-ACP <=> (2E)-Dodecenoyl-[acp] + NADH + 2 H+  (cytosol)
   Genes: cdf:CD630_11800

25. Fatty-Acid Synthase, EC 2.3.1.85, 2.3.1.86, 4.2.1.58
   D-3-Hydroxydodecanoyl-[acp] <=> H2O + (2E)-Dodecenoyl-[acp]  (cytosol)
   Genes: cdc:CD196_0140

26. 2enoyl-acp reductase (c16:0), EC 1.3.1.9, 2.3.1.86
   NAD + hexadecanoyl-acp <=> (2E)-Hexadecenoyl-[acp] + NADH + H+  (cytosol)
   Genes: cdf:CD630_11800

27. Fatty-Acid Synthase, EC 2.3.1.85, 2.3.1.86, 4.2.1.61
   2 H+ + R-3-hydroxypalmitoyl-acyl-carrierprotein- <=> H2O + (2E)-Hexadecenoyl-[acp]  (cytosol)
   Genes: cdc:CD196_0140

28. Trans Oct-2-Enoyl-[Acp] Reductase, EC 1.3.1.9, 2.3.1.86
   NAD + Octanoyl-ACP <=> (2E)-Octenoyl-[acp] + NADH + H+  (cytosol)
   Genes: cdf:CD630_11800

29. Fatty-Acid Synthase, EC 2.3.1.85, 2.3.1.86, 4.2.1.58
   (R)-3-Hydroxyoctanoyl-[acyl-carrier protein] <=> H2O + (2E)-Octenoyl-[acp]  (cytosol)
   Genes: cdc:CD196_0140

30. 2enoyl-acp reductase (c10:0), EC 1.3.1.9, 2.3.1.86
   NAD + Decanoyl-ACP <=> (2E)-Decenoyl-[acp] + NADH + 2 H+  (cytosol)
   Genes: cdf:CD630_11800

31. Fatty-Acid Synthase, EC 2.3.1.85, 2.3.1.86, 4.2.1.58
   (R)-3-Hydroxydecanoyl-[acyl-carrier protein] <=> H2O + H+ + (2E)-Decenoyl-[acp]  (cytosol)
   Genes: cdc:CD196_0140

32. Trans Hex-2-Enoyl-[Acp]-Reductase, EC 1.3.1.9, 2.3.1.86
   NAD + Hexanoyl-ACP <=> (2E)-Hexenoyl-[acp] + NADH + H+  (cytosol)
   Genes: cdf:CD630_11800

33. Fatty-Acid Synthase, EC 2.3.1.85, 2.3.1.86, 4.2.1.58
   D-3-Hydroxyhexanoyl-[acp] <=> H2O + (2E)-Hexenoyl-[acp]  (cytosol)
   Genes: cdc:CD196_0140